AGORA2 Bacillus cereus str Schrouff: CoA synthesis
Organism: Bacillus cereus str Schrouff
12 reactions and 15 genes.

- apoprotein + CoA → acyl carrier protein + H+ + adenosine 3,5-bismonophosphate(4-) in the cytosol. acyl-carrier protein synthase (EC 2.7.8.7), encoded by IAW_RS31070.
- ATP + pantetheine ⇌ ADP + H+ + Pantetheine 4-phosphate in the cytosol. ATP:Pantothenate 4-Phosphotransferase (EC 2.7.1.33), encoded by 718221.3.2070_8.peg or 718221.3.4904_9.peg.
- ATP + H+ + Pantetheine 4-phosphate → Dephospho-CoA + Diphosphate in the cytosol. Phosphopantetheine Adenylyltransferase (Ec 2.7.7.3), encoded by 718221.3.5494_16.peg or 718221.3.956_15.peg.
- ATP + Dephospho-CoA → ADP + CoA + H+ in the cytosol. Dephospho Coenzyme A Kinase (EC 2.7.1.24), encoded by 718221.3.308_12.peg.
- 2-Dehydropantoate ⇌ 3-methyl-2-oxobutanoate + formaldehyde in the cytosol. 2 dehydropantoate formaldehyde lyase 3 methyl 2 oxobutanoate forming, encoded by IAW_RS26915.
- 3-methyl-2-oxobutanoate + H2O + 5,10-Methylenetetrahydrofolate → 2-Dehydropantoate + 5,6,7,8-Tetrahydrofolate in the cytosol. 3-methyl-2-oxobutanoate hydroxymethyltransferase (EC 2.1.2.11), encoded by 718221.3.3413.peg.
- 2-Dehydropantoate + H+ + NADPH → NADP+ + (R)-Pantoate in the cytosol. 2-dehydropantoate 2-reductase (EC 1.1.1.169), encoded by 718221.3.3138.peg or 718221.3.965.peg.
- beta-alanine + ATP + (R)-Pantoate → AMP + H+ + (R)-Pantothenate + Diphosphate in the cytosol. pantothenate synthase (EC 6.3.2.1), encoded by 718221.3.3412.peg.
- ATP + (R)-Pantothenate → D-4-Phosphopantothenate + ADP + H+ in the cytosol. Pantothenate Kinase (EC 2.7.1.33), encoded by 718221.3.2070_8.peg or 718221.3.4904_9.peg.
- D-4-Phosphopantothenate + ATP + L-cysteine → N-((R)-4-Phosphopantothenoyl)-L-cysteine + AMP + H+ + Diphosphate in the cytosol. Phosphopantothenate-Cysteine Ligase (EC 6.3.2.-, 6.3.2.5), encoded by IAW_RS10090 or IAW_RS05100.
- N-((R)-4-Phosphopantothenoyl)-L-cysteine + H+ → CO2 + Pantetheine 4-phosphate in the cytosol. Phosphopantothenoylcysteine Decarboxylase (EC 4.1.1.36), encoded by 718221.3.1018.peg.
- D-4-Phosphopantothenate + CTP + L-cysteine → N-((R)-4-Phosphopantothenoyl)-L-cysteine + CMP + H+ + Diphosphate in the cytosol. (R)-4-Phosphopantothenate:L-Cysteine Ligase Ec:6.3.2.5, encoded by 718221.3.1018.peg or 718221.3.2047.peg.